One subsystem of GCA_000020225.1 (dienerlab/2026_strain_course), a genome-scale metabolic model of an organism or community that the file does not name: 4 reactions and 6 genes.

1. L-methionine methanethiol-lyase (deaminating;2-oxobutanoate-forming), EC 4.4.1.11
   H2O + L-Methionine → NH3 + MTTL + 2-Oxobutyrate  (cytosol)
   Genes: CP001071_1_2020 or CP001071_1_795

2. Selenomethionine methanethiol-lyase (deaminating), EC 4.4.1.1, 4.4.1.28
   H2O + Selenomethionine ⇌ NH3 + 2-Oxobutyrate + Methaneselenol  (cytosol)
   Genes: CP001071_1_1303 or CP001071_1_1807 or CP001071_1_2003 or CP001071_1_2020 or CP001071_1_2112 or CP001071_1_795

3. L-methionine methanethiol-lyase, EC 4.4.1.11
   L-Methionine ⇌ MTTL + 2-Aminobut-2-enoate  (cytosol)
   Genes: CP001071_1_2020 or CP001071_1_795

4. 2-Aminobut-2-enoate aminohydrolase (spontaneous), EC 4.4.1.1, 4.4.1.28
   H2O + 2-Aminobut-2-enoate → NH3 + 2-Oxobutyrate  (cytosol)
   Genes: CP001071_1_1303 or CP001071_1_1807 or CP001071_1_2003 or CP001071_1_2020 or CP001071_1_2112 or CP001071_1_795

Genes: CP001071_1_2020, CP001071_1_795, CP001071_1_1303, CP001071_1_1807, CP001071_1_2003, CP001071_1_2112

Subsystem: dimethyl sulfide biosynthesis from methionine